NAD Metabolism in Pirellula staleyi DSM 6068
Subsystem of EMBL GEMs Pirellula staleyi DSM 6068, a genome-scale metabolic model of Pirellula staleyi DSM 6068. It holds 5 reactions and 3 genes.
The model file names no subsystems; reactions are grouped by the subsystem or pathway that their identifiers have in BiGG, VMH, KEGG or MetaCyc, so a group may be only a fragment of its pathway.

- ATP + Deamino-NAD+ + L-Glutamine + H2O => AMP + L-Glutamate + H+ + Nicotinamide adenine dinucleotide + Diphosphate in the cytosol. Nicotinate-mononucleotide adenylyltransferase (EC 6.3.5.1), encoded by WP_012909631.1.
- H2O + NMN => Phosphate + N Ribosylnicotinamide C11H15N2O5 in the cytosol. Nicotinamide ribonucleotide phosphohydrolase (EC 3.1.3.5), encoded by WP_012913232.1.
- Phosphate + N Ribosylnicotinamide C11H15N2O5 <=> H+ + Nicotinamide + Alpha-D-Ribose 1-phosphate in the cytosol. Purine nucleoside phosphorylase (EC 2.4.2.1), encoded by WP_044181992.1.
- H+ + Nicotinate + Alpha-D-Ribose 1-phosphate => Phosphate + Nicotinate D-ribonucleoside in the cytosol. Nucleotide phosphatase (EC 2.4.2.1), encoded by WP_044181992.1.
- ATP + Nicotinate D-ribonucleoside => ADP + H+ + Nicotinate D-ribonucleotide in the cytosol. Nicotinate D-ribonucleotide synthase (ATP) (EC 2.7.1.173), encoded by WP_012913232.1.